ipbe_blood_stanway2019 (maureencarey/paradigm): Carbon metabolism
Organism: an organism or community that the file does not name
8 reactions and 5 genes.

- D-Fructose 6-phosphate + D-Glyceraldehyde 3-phosphate ⇌ D-Xylulose 5-phosphate + D-Erythrose 4-phosphate in the nucleus. D-Fructose 6-phosphate:D-glyceraldehyde-3-phosphate glycolaldehyde transferase (EC 2.2.1.1), encoded by PBANKA_0109100.
- D-Glyceraldehyde 3-phosphate + Sedoheptulose 7-phosphate ⇌ D-Ribose 5-phosphate + D-Xylulose 5-phosphate in the nucleus. Sedoheptulose-7-phosphate:D-glyceraldehyde-3-phosphate glycolaldehyde transferase (EC 2.2.1.1), encoded by PBANKA_0109100.
- D-Ribose 5-phosphate + Aminofructose 6-phosphate ⇌ Sedoheptulose 7-phosphate + Iminoerythrose 4-phosphate in the nucleus. sedoheptulose-7-phosphate:D-glyceraldehyde-3-phosphate glycolaldehydetransferase; (EC 2.2.1.1), encoded by PBANKA_0109100.
- Se-Adenosylselenomethionine + R → Se-Adenosyl-L-selenohomocysteine + CH3-R in the nucleus. rxn06818 (EC 2.1.1.-), encoded by PBANKA_1461000. Closed in the default model.
- 3 S-Adenosyl-L-methionine + Peptide 2-(3-carboxy-3-aminopropyl)-L-histidine ⇌ 3 S-Adenosyl-L-homocysteine + Peptide diphthine in the nucleus. S-adenosyl-L-methionine:2-(3-carboxy-3-aminopropyl)-L-histidine-[translation elongation factor 2] methyltransferase (EC 2.1.1.98), encoded by PBANKA_1207300.
- H2O + 2-Phosphoglycolate → Orthophosphate + H+ + Glycolate in the cytosol. 2-Phosphoglycolate phosphohydrolase (EC 3.1.3.18), encoded by PBANKA_1421300.
- Formaldehyde + D-Xylulose 5-phosphate ⇌ D-Glyceraldehyde 3-phosphate + Glycerone in the cytosol. D-Xylulose-5-phosphate:formaldehyde glycolaldehydetransferase (EC 2.2.1.3), encoded by PBANKA_0109100.
- ATP + CoA + 4-Hydroxybutanoic acid ⇌ ADP + Orthophosphate + 4-Hydroxybutyryl-CoA in the cytosol. 4-hydroxybutanoate:CoA ligase (ADP-forming) (EC 6.2.1.-), encoded by PBANKA_0611100.

Genes: PBANKA_0109100, PBANKA_1461000, PBANKA_1207300, PBANKA_1421300, PBANKA_0611100